One subsystem of Path2Models BMID000000140384, a genome-scale metabolic model of Mycobacterium africanum (strain GM041182): 1 reaction and 3 genes.
The model assigns no subsystems; reactions are grouped by the KEGG pathway of their KEGG reaction, so a group may be only a fragment of its pathway. Arrows are two-way because the pipeline did not curate directions.

1. Acetyl-CoA:carbon-dioxide ligase (ADP-forming), EC 6.4.1.2
   H(+) + malonyl-CoA(5-) + ADP + phosphate <=> acetyl-CoA(4-) + ATP + bicarbonate  (intracellular)
   Genes: MAF_09130 or MAF_25160 or MAF_32960

Genes: MAF_09130, MAF_25160, MAF_32960

Subsystem: Aflatoxin biosynthesis